TRANSPORT, PEROXISOMAL in an organism or community that the file does not name
Subsystem of reduced_model_S41 (LewisLabUCSD/iCHO3K), a genome-scale metabolic model of an organism or community that the file does not name. It holds 65 reactions and 29 genes.

- acetoacetate [cytosol] <=> acetoacetate [peroxisome]. acetoacetate intracellular transport unknown mechanism, no gene assigned.
- acetaldehyde [peroxisome] <=> acetaldehyde [cytosol]. acetaldehyde peroxisomal diffusion, no gene assigned.
- adp c10h12n5o10p2 [cytosol] <=> adp c10h12n5o10p2 [peroxisome]. ADP transporter, peroxisomal, encoded by Slc25a17.
- 1-alkyldihydroxyacetone phosphate [cytosol] <=> 1-alkyldihydroxyacetone phosphate [peroxisome]. alkyl glycerol phosphate transport, no gene assigned.
- 2-oxoglutarate [cytosol] <=> 2-oxoglutarate [peroxisome]. AKG transporter, peroxisome, no gene assigned.
- 2-oxoglutarate [cytosol] + isocitrate [peroxisome] <=> isocitrate [cytosol] + 2-oxoglutarate [peroxisome]. Active transport, no gene assigned.
- 2-oxoglutarate [cytosol] + isocitrate [mitochondrion] <=> 2-oxoglutarate [mitochondrion] + isocitrate [cytosol]. Oxoglutarate/isocitrate carrier, mitochondrial, encoded by Slc25a1.
- amp c10h12n5o7p [cytosol] <=> amp c10h12n5o7p [peroxisome]. AMP transporter, peroxisome, encoded by Slc25a17.
- atp c10h12n5o13p3 [cytosol] + h2o [cytosol] + arachidyl coenzyme a [cytosol] => H+ [cytosol] + phosphate [cytosol] + adp c10h12n5o10p2 [cytosol] + arachidyl coenzyme a [peroxisome]. fatty acid intracellular transport, encoded by Slc27a1 or Slc27a4 or Cd36.
- d-aspartate(1-) [peroxisome] <=> d-aspartate(1-) [cytosol]. D-aspartate transport, peroxisomal, no gene assigned.
- CoA [cytosol] <=> CoA [peroxisome]. coenzyme A transport, peroxisomal, encoded by Slc25a17.
- (5z,9e,14z)-(8xi,11r,12s)-11,12-epoxy-8-hydroxyicosa-5,9,14-trienoate [peroxisome] <=> (5z,9e,14z)-(8xi,11r,12s)-11,12-epoxy-8-hydroxyicosa-5,9,14-trienoate [extracellular space]. EDRxns038, encoded by Slc27a1.
- atp c10h12n5o13p3 [cytosol] + h2o [cytosol] + eicosatetranoyl coenzyme a [cytosol] => H+ [cytosol] + phosphate [cytosol] + adp c10h12n5o10p2 [cytosol] + eicosatetranoyl-coa; (8z,11z,14z,17z)-eicosatetraenoyl-coa [peroxisome]. fatty acid intracellular transport, encoded by Abcd1 and Abcd2.
- ethanol [cytosol] <=> ethanol [peroxisome]. ethanol reversible peroxisomal transport, no gene assigned.
- FADH2 [cytosol] <=> FADH2 [peroxisome]. FADH2 transporter, peroxisomal, no gene assigned.
- FAD [cytosol] <=> FAD [peroxisome]. FAD transporter, peroxisomal, encoded by Slc25a17.
- formyl-coa(4-) [peroxisome] <=> formyl-coa(4-) [cytosol]. formyl coa transport, no gene assigned.
- farnesyl diphosphate [peroxisome] <=> farnesyl diphosphate [endoplasmic reticulum]. lipid, flip-flop intracellular transport, no gene assigned.
- glycerol 3-phosphate [peroxisome] <=> glycerol 3-phosphate [cytosol]. Glycerol phopshate free diffusion, no gene assigned.
- hexacosanoyl coa n c260coa c47h82n7o17p3s [cytosol] <=> hexacosanoyl coa n c260coa c47h82n7o17p3s [peroxisome]. fatty acid intracellular transport, no gene assigned.
- (25r)-3alpha,7alpha,12alpha-trihydroxy-5beta-cholestan-26-oyl coenzyme a [cytosol] <=> 3alpha,7alpha,12alpha-trihydroxy-5beta-cholestanoyl-coa [peroxisome]. 7Alpha-Hydroxycholest-4-En-3-One 12Alpha-Hydroxylase, encoded by LOC100770995.
- cholate c [peroxisome] => cholate c [cytosol]. Cholate Coenzyme A Ligase, encoded by Slc27a5 or Slc27a2.
- atp c10h12n5o13p3 [cytosol] + h2o [cytosol] + 13z-eicosenoyl coenzyme a [cytosol] => H+ [cytosol] + phosphate [cytosol] + adp c10h12n5o10p2 [cytosol] + 13z-eicosenoyl coenzyme a [peroxisome]. HMR_3017, encoded by Idh3g or Pdzd4 or Abcd1 or Slc6a8 or Pnck or Dusp9 or Ssr4 or Srpk3 or Bcap31 or Plxnb3 or L1cam.
- 17z-hexacosenoyl coenzyme a [cytosol] => 17z-hexacosenoyl coenzyme a [peroxisome]. HMR 3023, encoded by Abcd1.
- (s)-malate(2-) [peroxisome] <=> (s)-malate(2-) [cytosol]. Transport reaction for malate, no gene assigned.
- NADH [cytosol] <=> NADH [peroxisome]. NADH transporter, peroxisome, encoded by Slc25a17.
- NAD+ [peroxisome] <=> NAD+ [cytosol]. transport of NAD into peroxisome, no gene assigned.
- sodium [cytosol] <=> sodium [peroxisome]. sodium transport via diffusion (peroxisome), encoded by Pxmp2 or Pex11a or LOC100771214.
- ammonium [cytosol] <=> ammonium [peroxisome]. ammonia peroxisomal transport, encoded by Pxmp2 or Pex11a or LOC100771214.
- superoxide anion [cytosol] <=> superoxide anion [peroxisome]. superoxide anion transport via diffusion (peroxisome), no gene assigned.
- atp c10h12n5o13p3 [cytosol] + h2o [cytosol] + 9-octadecenoyl-coa; cis-9-octadecenoyl-coa [cytosol] <=> H+ [cytosol] + phosphate [cytosol] + adp c10h12n5o10p2 [cytosol] + 9-octadecenoyl coenzyme a [peroxisome]. fatty acid intracellular transport, no gene assigned.
- phosphate [cytosol] <=> phosphate [peroxisome]. Phosphate transporter, peroxisome, no gene assigned.
- pristanoyl-coa; 2,6,10,14-tetramethylpentadecanoyl-coa [peroxisome] <=> pristanoyl-coa; 2,6,10,14-tetramethylpentadecanoyl-coa [cytosol]. pristcoa peroxisomal transport, no gene assigned.
- rtotal c [cytosol] <=> rtotal [peroxisome]. fatty acid intracellular transport, no gene assigned.
- phytanoyl-coa(4-) [cytosol] <=> phytanoyl-coa(4-) [peroxisome]. Sterol carrier protein 2, encoded by Scp2.
- 4,8 dimethylnonanoyl-coa [cytosol] <=> 4,8 dimethylnonanoyl-coa [peroxisome]. Sterol carrier protein 2, encoded by Scp2.
- succinate [cytosol] <=> succinate [peroxisome]. succinate transporter, peroxisome, no gene assigned.
- propionate [peroxisome] <=> propionate (n-c3:0) [extracellular space]. SameRxns009, no gene assigned.
- chloride [peroxisome] <=> chloride [extracellular space]. SameRxns133, no gene assigned.
- spermine(4+) [peroxisome] <=> spermine c10h30n4 [extracellular space]. SameRxns136, no gene assigned.
- spermine dialdehyde [peroxisome] <=> spermine dialdehyde [extracellular space]. SameRxns137, no gene assigned.
- tetracosahexaenoyl coenzyme a [cytosol] <=> tetracosahexaenoyl coenzyme a [peroxisome]. fatty acid intracellular transport, no gene assigned.
- tetracosapentaenoyl coenzyme a, n-3 [cytosol] <=> tetracosapentaenoyl coenzyme a, n-3 [peroxisome]. fatty acid intracellular transport, no gene assigned.
- tetracosapentaenoyl coenzyme a, n-6 [cytosol] <=> tetracosapentaenoyl coenzyme a, n-6 [peroxisome]. fatty acid intracellular transport, no gene assigned.
- tetracosatetraenoyl coenzyme a [cytosol] <=> tetracosatetraenoyl coenzyme a [peroxisome]. fatty acid intracellular transport, no gene assigned.
- taurine c2h7no3s [cytosol] => taurine c2h7no3s [peroxisome]. Neurotransmitter:Sodium Symporter (NSS) TCDB:2.A.22.3.3, encoded by Slc6a6.
- (r)-mevalonate; 3,5-dihydroxy-3-methylvaleric acid [cytosol] <=> (r)-mevalonate; 3,5-dihydroxy-3-methylvaleric acid [peroxisome]. MCT 1 Transport reaction, encoded by Slc16a1.
- atp c10h12n5o13p3 [cytosol] + h2o [cytosol] + choloyl-coa(4-) [cytosol] => H+ [cytosol] + phosphate [cytosol] + adp c10h12n5o10p2 [cytosol] + choloyl-coa(4-) [peroxisome]. ATP-binding Cassette (ABC) TCDB:3.A.1.203.3, encoded by Abcd1.
- atp c10h12n5o13p3 [cytosol] + h2o [cytosol] + linoleic coenzyme a [cytosol] => H+ [cytosol] + phosphate [cytosol] + adp c10h12n5o10p2 [cytosol] + linoleic coenzyme a [peroxisome]. ATP-binding Cassette (ABC) TCDB:3.A.1.203.3, encoded by Abcd1.
- H+ [peroxisome] + (s)-lactate [peroxisome] <=> H+ [cytosol] + (s)-lactate [cytosol]. Major Facilitator(MFS) TCDB:2.A.1.13.1, encoded by Slc16a1.
- atp c10h12n5o13p3 [cytosol] + h2o [cytosol] + 3alpha,7alpha,12alpha-trihydroxy-5beta-cholestanoate [cytosol] => H+ [cytosol] + phosphate [cytosol] + adp c10h12n5o10p2 [cytosol] + 3alpha,7alpha,12alpha-trihydroxy-5beta-cholestanoate [peroxisome]. ATP-binding Cassette (ABC) TCDB:3.A.1.203.1, encoded by Abcd3.
- atp c10h12n5o13p3 [cytosol] + h2o [cytosol] + 3alpha,7alpha-dihydroxy-5beta-cholestanate [cytosol] => H+ [cytosol] + phosphate [cytosol] + adp c10h12n5o10p2 [cytosol] + 3alpha,7alpha-dihydroxy-5beta-cholestanate [peroxisome]. ATP-binding Cassette (ABC) TCDB:3.A.1.203.1, encoded by Abcd3.
- 25(r)tetrahca coenzyme a [cytosol] <=> 25(r)tetrahca coenzyme a [peroxisome]. Transport of 25(r)tetrahca coenzyme a, peroxisomal, no gene assigned.
- 3,7,24thca coenzyme a [cytosol] <=> 3,7,24thca coenzyme a [peroxisome]. Transport of 3,7,24thca coenzyme a, peroxisomal, no gene assigned.
- o-alkylglycerone phosphate(2-) [cytosol] <=> o-alkylglycerone phosphate(2-) [peroxisome]. HMR_7596, no gene assigned.
- 5,8,11,14,17-eicosapentenoic acid [cytosol] <=> 5,8,11,14,17-eicosapentenoic acid [peroxisome]. HMR_2575, no gene assigned.
- butyryl carnitine [peroxisome] <=> butyryl carnitine [cytosol]. Transport of Bytyrylcarnitine from Peroxisomes, encoded by Slc25a20.
- butanoyl-coa + l-carnitine <=> CoA + butyryl carnitine in the peroxisome. Esterification of Butyrylcoa to Butyrylcarnitine for Transport, encoded by Crot.
- l-carnitine + hexanoyl-coa (n-c6:0coa) <=> CoA + hexanoyl carnitine in the peroxisome. Esterification of Of Hexanoylcoa for Transport into Cytosol, encoded by Crot.
- hexanoyl carnitine [peroxisome] <=> hexanoyl carnitine [cytosol]. Transport of Hexanoylcarnitine into Cytosol, encoded by Slc25a20.
- l-carnitine [cytosol] + propionyl-carnitine [peroxisome] => l-carnitine [peroxisome] + propionyl-carnitine [cytosol]. carnitine-propcarnitine carrier, peroxisomal, no gene assigned.
- l-carnitine [peroxisome] + Malonylcarnitine [cytosol] => l-carnitine [cytosol] + Malonylcarnitine [peroxisome]. carnitine/acyl carnitine translocase, peroxisome, no gene assigned.
- l-carnitine [cytosol] + octanoyl carnitine [peroxisome] => l-carnitine [peroxisome] + octanoyl carnitine [cytosol]. carnitine/acyl carnitine translocase, peroxisome, encoded by Crot.
- l-carnitine [cytosol] + linoleyl carnitine [peroxisome] => l-carnitine [peroxisome] + linoleyl carnitine [cytosol]. carnitine/acyl carnitine translocase, peroxisome, no gene assigned.
- l-carnitine [cytosol] + c20:4 carnitine [endoplasmic reticulum] <=> l-carnitine [endoplasmic reticulum] + c20:4 carnitine [cytosol]. carnitine/acyl carnitine translocase, ER, no gene assigned.

Genes: Slc25a17, Slc27a1, Slc27a4, Cd36, Slc25a20, Crot, Abcd1, Abcd2, LOC100770995, Slc27a5, Slc27a2, Idh3g, Pdzd4, Slc6a8, Pnck, Dusp9, Ssr4, Srpk3, Bcap31, Plxnb3, L1cam, Pxmp2, Pex11a, LOC100771214, Scp2, Slc6a6, Slc16a1, Slc25a1, Abcd3